Sulfur cycle - Microbacterium sp. RG1
KEGG pathway mice01320
Organism: Microbacterium sp. RG1 (Prokaryotes > Bacteria > Actinomycetota > Microbacterium)
Derived from the reference map by orthology, which does not show that the pathway is active here.
Only part of this genome's gene assignments is listed here.
Class: Pathway map

[Reactions]
Hydrogen sulfide => L-Cysteine. O-Acetyl-L-serine + Hydrogen sulfide <=> L-Cysteine + Acetate (R00897, EC 2.5.1.47). Catalysed by cysteine synthase: cysK (EHF32_01415).

[Modules complete in this genome]
Cysteine biosynthesis, serine => cysteine (M00021)
